Pyrimidine synthesis in Streptococcus mutans TCI 222
Subsystem of AGORA2 Streptococcus mutans TCI 222, a genome-scale metabolic model of Streptococcus mutans TCI 222, version 2.01. It holds 23 reactions and 30 genes.

reaction | equation | compartment | EC | gene rule | PMID
CBPS: Carbamoyl-Phosphate Synthase (Glutamine-Hydrolysing) | 2 ATP + L-glutamine + Water + Bicarbonate => 2 ADP + Carbamoyl phosphate + L-glutamate + 2 proton + hydrogenphosphate | cytosol | 6.3.5.5 | KA9_RS0103795 and (WP_002267234.1 or KA9_RS0103790) | -
ASPCT: aspartate carbamoyltransferase | L-aspartate + Carbamoyl phosphate => N-Carbamoyl-L-aspartate + proton + hydrogenphosphate | cytosol | 2.1.3.2 | (WP_002271922.1 or KA9_RS0103785) or (ptcA [WP_002282737.1] or KA9_RS0101100) | -
DHORTS: Dihydroorotase | (S)-dihydroorotate + Water <=> N-Carbamoyl-L-aspartate + proton | cytosol | 3.5.2.3 | KA9_RS0105355 or WP_002271375.1 | -
CTPS2: CTP Synthase (Glutamine) | ATP + L-glutamine + Water + UTP => ADP + CTP + L-glutamate + 2 proton + hydrogenphosphate | cytosol | 6.3.4.2 | KA9_RS0100420 or (KA9_RS0101430 or WP_002271220.1) | -
DHORD2: dihydoorotic acid dehydrogenase (quinone8) | (S)-dihydroorotate + Ubiquinone-8 => Orotate + Ubiquinol-8 | cytosol | 1.3.5.2 | (KA9_RS0102645 or KA9_RS0105410) and (KA9_RS0105415 or WP_002269128.1) | -
OROTPT: Orotidine-5-phosphate pyrophosphate phosphoribosyltransferase | Orotate + 5-Phospho-alpha-D-ribose 1-diphosphate => Orotidine 5-phosphate + Diphosphate | cytosol | 2.4.2.10 | (WP_002265562.1 or KA9_RS0105400) or (KA9_RS0100180 or purF [WP_002263130.1]) | -
OMPDC: Orotidine-5-Phosphate Decarboxylase | proton + Orotidine 5-phosphate => Carbon dioxide + UMP | cytosol | 4.1.1.23 | WP_002271045.1 or KA9_RS0105405 | -
DHORD5: dihydroorotic acid (menaquinone-8) | (S)-dihydroorotate + Menaquinone 8 => Menaquinol 8 + Orotate | cytosol | 1.3.5.2 | (KA9_RS0105410 or KA9_RS0102645) and (WP_002269128.1 or KA9_RS0105415) | -
URIK1: Uridine Kinase (ATP:Uridine) | ATP + Uridine => ADP + proton + UMP | cytosol | 2.7.1.213, 2.7.1.48 | KA9_RS0106085 or WP_002262709.1 | -
URIK10: cytidine kinase (dCTP:Cytidine) | Cytidine + dCTP => CMP + dCDP + proton | cytosol | 2.7.1.48 | KA9_RS0106085 | -
URIK11: cytidine kinase (dUTP:Cytidine) | Cytidine + dUTP => CMP + dUDP + proton | cytosol | 2.7.1.48 | KA9_RS0106085 | -
URIK12: cytidine kinase (dATP:Cytidine) | Cytidine + dATP => CMP + dADP + proton | cytosol | 2.7.1.48 | KA9_RS0106085 | -
URIK13: cytidine kinase (dGTP:Cytidine) | Cytidine + dGTP => CMP + dGDP + proton | cytosol | 2.7.1.48 | KA9_RS0106085 | -
URIK14: cytidine kinase (dTTP:Cytidine) | Cytidine + dTTP => CMP + dTDP + proton | cytosol | 2.7.1.48 | KA9_RS0106085 | -
URIK2: uridine kinase (GTP:Uridine) | GTP + Uridine => GDP + proton + UMP | cytosol | 2.7.1.48 | KA9_RS0106085 or WP_002262709.1 | -
URIK3: uridine kinase (ITP:Uridine) | ITP(3-) + Uridine => proton + IDP(3-) + UMP | cytosol | 2.7.1.48 | KA9_RS0106085 or WP_002262709.1 | -
URIK4: uridine kinase (UTP:Uridine) | Uridine + UTP => proton + UDP + UMP | cytosol | 2.7.1.48 | KA9_RS0106085 | -
URIK5: uridine kinase (dCTP:Uridine) | dCTP + Uridine => dCDP + proton + UMP | cytosol | 2.7.1.48 | KA9_RS0106085 | -
URIK6: uridine kinase (dUTP:Uridine) | dUTP + Uridine => dUDP + proton + UMP | cytosol | 2.7.1.48 | KA9_RS0106085 | -
URIK7: uridine kinase (dATP:Uridine) | dATP + Uridine => dADP + proton + UMP | cytosol | 2.7.1.48 | KA9_RS0106085 | -
URIK8: uridine kinase (dGTP:Uridine) | dGTP + Uridine => dGDP + proton + UMP | cytosol | 2.7.1.48 | KA9_RS0106085 | -
URIK9: uridine kinase (dTTP:Uridine) | dTTP + Uridine => dTDP + proton + UMP | cytosol | 2.7.1.48 | KA9_RS0106085 | -
YUMPS: yUMP synthetase | alpha-D-Ribose 5-phosphate + uracil <=> Water + Pseudouridine 5-phosphate | cytosol | 4.2.1.70 | (KA9_RS0105080 and KA9_RS0100370) or (unknown gene and (KA9_RS0107555 or WP_002271039.1) and KA9_RS0102840 and KA9_RS0103765 and unknown genes | -